# Biosynthesis of cofactors - Vibrio aquimaris (part 2 of 2)
KEGG pathway vaq01240
Organism: Vibrio aquimaris (Prokaryotes > Bacteria > other Gammaproteobacteria > Vibrio)
Genes are placed on KEGG's reference pathway by orthology. The organism may not use every step.
Only part of this genome's gene assignments is listed here.

## Coenzyme A biosynthesis, pantothenate => CoA (module M00120, complete in this genome)
5. Dephospho-CoA => CoA. ATP + Dephospho-CoA <=> ADP + CoA (R00130, EC 2.7.1.24). Catalysed by dephospho-CoA kinase: coaE (FIV01_12385).

## Biotin biosynthesis, pimeloyl-ACP/CoA => biotin (module M00123, complete in this genome)
1. Pimeloyl-[acyl-carrier protein] => 8-Amino-7-oxononanoate. Pimeloyl-[acyl-carrier protein] + L-Alanine <=> 8-Amino-7-oxononanoate + Acyl-carrier protein + CO2 (R10124, EC 2.3.1.47). Catalysed by 8-amino-7-oxononanoate synthase: bioF (FIV01_05975).
2. New starting compound: Pimeloyl-CoA => 8-Amino-7-oxononanoate. Pimeloyl-CoA + L-Alanine <=> 8-Amino-7-oxononanoate + CoA + CO2 (R03210, EC 2.3.1.47). Catalysed by 8-amino-7-oxononanoate synthase: bioF.
3. 8-Amino-7-oxononanoate => 7,8-Diaminononanoate. S-Adenosyl-L-methionine + 8-Amino-7-oxononanoate <=> S-Adenosyl-4-methylthio-2-oxobutanoate + 7,8-Diaminononanoate (R03231, EC 2.6.1.62). Catalysed by adenosylmethionine---8-amino-7-oxononanoate aminotransferase: bioA1 (FIV01_05965).
4. 7,8-Diaminononanoate => Dethiobiotin. ATP + 7,8-Diaminononanoate + CO2 <=> ADP + Orthophosphate + Dethiobiotin (R03182, EC 6.3.3.3). Catalysed by dethiobiotin synthetase: bioD1 (FIV01_05985).
5. Dethiobiotin => Biotin. Dethiobiotin + Sulfur donor + 2 S-Adenosyl-L-methionine + 2 e- + 2 H+ <=> Biotin + 2 L-Methionine + 2 5'-Deoxyadenosine (R01078, EC 2.8.1.6). Catalysed by biotin synthase: bioB2 (FIV01_05970).

## Molybdenum cofactor biosynthesis, GTP => molybdenum cofactor (module M00880, complete in this genome)
1. GTP => (8S)-3',8-Cyclo-7,8-dihydroguanosine 5'-triphosphate. GTP + S-Adenosyl-L-methionine + Reduced acceptor <=> (8S)-3',8-Cyclo-7,8-dihydroguanosine 5'-triphosphate + 5'-Deoxyadenosine + L-Methionine + Acceptor (R09394, EC 4.1.99.22). Catalysed by GTP 3',8-cyclase: moaA (FIV01_04825).
2. (8S)-3',8-Cyclo-7,8-dihydroguanosine 5'-triphosphate => Precursor Z. (8S)-3',8-Cyclo-7,8-dihydroguanosine 5'-triphosphate + H2O <=> Precursor Z + Diphosphate (R11372, EC 4.6.1.17). Catalysed by cyclic pyranopterin monophosphate synthase: moaC (FIV01_04835).
3. Precursor Z => Molybdopterin. Precursor Z + 2 Thiocarboxy-[sulfur-carrier protein] <=> Molybdopterin + 2 Sulfur-carrier protein (R09395, EC 2.8.1.12). Catalysed by molybdopterin synthase catalytic subunit: moaE (FIV01_04845).
4. Molybdopterin => Adenylated molybdopterin. ATP + Molybdopterin <=> Diphosphate + Adenylated molybdopterin (R09726, EC 2.7.7.75). Catalysed by molybdopterin adenylyltransferase: moaB (FIV01_04830).
5. Adenylated molybdopterin => Molybdoenzyme molybdenum cofactor. Adenylated molybdopterin + Molybdate <=> Molybdoenzyme molybdenum cofactor + AMP + H2O (R09735, EC 2.10.1.1). Catalysed by molybdopterin molybdotransferase: moeA (FIV01_16135).

## Adenine ribonucleotide biosynthesis, IMP => ADP,ATP (module M00049, complete in this genome)
1. IMP => N6-(1,2-Dicarboxyethyl)-AMP. GTP + IMP + L-Aspartate <=> GDP + Orthophosphate + N6-(1,2-Dicarboxyethyl)-AMP (R01135, EC 6.3.4.4). Catalysed by adenylosuccinate synthase: purA (FIV01_13395).
2. N6-(1,2-Dicarboxyethyl)-AMP => AMP. N6-(1,2-Dicarboxyethyl)-AMP <=> Fumarate + AMP (R01083, EC 4.3.2.2). Catalysed by adenylosuccinate lyase: purB (FIV01_06040).
3. AMP => ADP. ATP + AMP <=> 2 ADP (R00127, EC 2.7.4.3). Catalysed by adenylate kinase: adk (FIV01_03745).
4. ADP => ATP. ATP + NDP <=> ADP + Nucleoside triphosphate (R00331, EC 2.7.4.6). Catalysed by nucleoside-diphosphate kinase: ndk.

## Lipoic acid biosynthesis, plants and bacteria, octanoyl-ACP => dihydrolipoyl-E2/H (module M00881, complete in this genome)
1. Octanoyl-[acp] => [Lipoyl-carrier protein E2]-N6-octanoyl-L-lysine. Octanoyl-[acp] + Lipoyl-carrier protein E2 <=> [Lipoyl-carrier protein E2]-N6-octanoyl-L-lysine + Acyl-carrier protein (R12427, EC 2.3.1.181). Catalysed by lipoyl(octanoyl) transferase: lipB (FIV01_03540).
2. [Lipoyl-carrier protein E2]-N6-octanoyl-L-lysine => Enzyme N6-(dihydrolipoyl)lysine. [Lipoyl-carrier protein E2]-N6-octanoyl-L-lysine + [Fe-S] cluster scaffold protein carrying a [4Fe-4S]2+ cluster + 2 S-Adenosyl-L-methionine + 2 Reduced [2Fe-2S] ferredoxin + 8 H+ <=> Enzyme N6-(dihydrolipoyl)lysine + [Fe-S] cluster scaffold protein + 2 Hydrogen sulfide + 4 Fe2+ + 2 L-Methionine + 2 5'-Deoxyadenosine + 2 Oxidized [2Fe-2S] ferredoxin (R12423, EC 2.8.1.8). Catalysed by lipoyl synthase: lipA (FIV01_03535).
3. From the substrate of step 1: Octanoyl-[acp] => [Glycine cleavage system H]-N6-octanoyl-L-lysine. Octanoyl-[acp] + Glycine cleavage system H <=> [Glycine cleavage system H]-N6-octanoyl-L-lysine + Acyl-carrier protein (R12428, EC 2.3.1.181). Catalysed by lipoyl(octanoyl) transferase: lipB.
4. [Glycine cleavage system H]-N6-octanoyl-L-lysine => Dihydrolipoylprotein. [Glycine cleavage system H]-N6-octanoyl-L-lysine + [Fe-S] cluster scaffold protein carrying a [4Fe-4S]2+ cluster + 2 S-Adenosyl-L-methionine + 2 Reduced [2Fe-2S] ferredoxin + 8 H+ <=> Dihydrolipoylprotein + [Fe-S] cluster scaffold protein + 2 Hydrogen sulfide + 4 Fe2+ + 2 L-Methionine + 2 5'-Deoxyadenosine + 2 Oxidized [2Fe-2S] ferredoxin (R12424, EC 2.8.1.8). Catalysed by lipoyl synthase: lipA.

## Glutathione biosynthesis, glutamate => glutathione (module M00118, complete in this genome)
1. L-Glutamate => gamma-L-Glutamyl-L-cysteine. ATP + L-Glutamate + L-Cysteine <=> ADP + Orthophosphate + gamma-L-Glutamyl-L-cysteine (R00894, EC 6.3.2.2). Catalysed by glutamate---cysteine ligase: gshA (FIV01_12610).
2. gamma-L-Glutamyl-L-cysteine => Glutathione. ATP + gamma-L-Glutamyl-L-cysteine + Glycine <=> ADP + Orthophosphate + Glutathione (R00497, EC 6.3.2.3). Catalysed by glutathione synthase: gshB (FIV01_01980).

## Pimeloyl-ACP biosynthesis, BioC-BioH pathway, malonyl-ACP => pimeloyl-ACP (module M00572, partly present)
1. Malonyl-[acyl-carrier protein] => Malonyl-[acp] methyl ester. S-Adenosyl-L-methionine + Malonyl-[acyl-carrier protein] <=> S-Adenosyl-L-homocysteine + Malonyl-[acp] methyl ester (R09543, EC 2.1.1.197). Catalysed by malonyl-CoA O-methyltransferase: bioC1 (FIV01_05980).
2. Malonyl-[acp] methyl ester => 3-Ketoglutaryl-[acp] methyl ester. Malonyl-[acp] methyl ester + Malonyl-[acyl-carrier protein] <=> 3-Ketoglutaryl-[acp] methyl ester + CO2 + Acyl-carrier protein (R10115, EC 2.3.1.179, 2.3.1.41). Catalysed by 3-oxoacyl-[acyl-carrier-protein] synthase I: fabB (FIV01_10550); 3-oxoacyl-[acyl-carrier-protein] synthase II: fabF (FIV01_09855).
3. 3-Ketoglutaryl-[acp] methyl ester => 3-Hydroxyglutaryl-[acp] methyl ester. 3-Ketoglutaryl-[acp] methyl ester + NADPH + H+ <=> 3-Hydroxyglutaryl-[acp] methyl ester + NADP+ (R10116, EC 1.1.1.100). Catalysed by 3-oxoacyl-[acyl-carrier protein] reductase: fabG1 (FIV01_09865), fabG2 (FIV01_15990).
4. 3-Hydroxyglutaryl-[acp] methyl ester => Enoylglutaryl-[acp] methyl ester. 3-Hydroxyglutaryl-[acp] methyl ester <=> Enoylglutaryl-[acp] methyl ester + H2O (R10117, EC 4.2.1.59). Catalysed by 3-hydroxyacyl-[acyl-carrier-protein] dehydratase: fabZ (FIV01_11185).
5. Enoylglutaryl-[acp] methyl ester => Glutaryl-[acp] methyl ester. Reaction R10118.
6. Glutaryl-[acp] methyl ester => 3-Ketopimeloyl-[acp] methyl ester. Glutaryl-[acp] methyl ester + Malonyl-[acyl-carrier protein] <=> 3-Ketopimeloyl-[acp] methyl ester + CO2 + Acyl-carrier protein (R10119, EC 2.3.1.179, 2.3.1.41). Catalysed by 3-oxoacyl-[acyl-carrier-protein] synthase I: fabB; 3-oxoacyl-[acyl-carrier-protein] synthase II: fabF.
7. 3-Ketopimeloyl-[acp] methyl ester => 3-Hydroxypimeloyl-[acp] methyl ester. 3-Ketopimeloyl-[acp] methyl ester + NADPH + H+ <=> 3-Hydroxypimeloyl-[acp] methyl ester + NADP+ (R10120, EC 1.1.1.100). Catalysed by 3-oxoacyl-[acyl-carrier protein] reductase: fabG1, fabG2.
8. 3-Hydroxypimeloyl-[acp] methyl ester => Enoylpimeloyl-[acp] methyl ester. 3-Hydroxypimeloyl-[acp] methyl ester <=> Enoylpimeloyl-[acp] methyl ester + H2O (R10121, EC 4.2.1.59). Catalysed by 3-hydroxyacyl-[acyl-carrier-protein] dehydratase: fabZ.
9. Enoylpimeloyl-[acp] methyl ester => Pimeloyl-[acyl-carrier protein] methyl ester. Reaction R10122.
10. Pimeloyl-[acyl-carrier protein] methyl ester => Pimeloyl-[acyl-carrier protein]. Pimeloyl-[acyl-carrier protein] methyl ester + H2O <=> Pimeloyl-[acyl-carrier protein] + Methanol (R09725, EC 3.1.1.85). Catalysed by pimeloyl-[acyl-carrier protein] methyl ester esterase: bioH1 (FIV01_00605).

## Siroheme biosynthesis, glutamyl-tRNA => siroheme (module M00846, partly present)
1. L-Glutamyl-tRNA(Glu) => (S)-4-Amino-5-oxopentanoate. Reaction R04109 (hemA), as in step 2 of module M00121.
2. (S)-4-Amino-5-oxopentanoate => 5-Aminolevulinate. Reaction R02272 (hemL), as in step 3 of module M00121.
3. 5-Aminolevulinate => Porphobilinogen. Reaction R00036 (hemB), as in step 4 of module M00121.
4. Porphobilinogen => Hydroxymethylbilane. Reaction R00084 (hemC), as in step 5 of module M00121.
5. Hydroxymethylbilane => Uroporphyrinogen III. Reaction R03165 (hemD), as in step 6 of module M00121.
6. Uroporphyrinogen III => Precorrin 2. 2 S-Adenosyl-L-methionine + Uroporphyrinogen III <=> 2 S-Adenosyl-L-homocysteine + Precorrin 2 (R03194, EC 2.1.1.107). Catalysed by uroporphyrin-III C-methyltransferase: cysG2 (FIV01_13185); uroporphyrin-III C-methyltransferase: hemX (FIV01_13960).
7. Precorrin 2 => Sirohydrochlorin. Precorrin 2 + NAD+ <=> Sirohydrochlorin + NADH + H+ (R03947, EC 1.3.1.76). Catalysed by precorrin-2 dehydrogenase: cysG1 (FIV01_07055).
8. Sirohydrochlorin => Siroheme. Reaction R02864.

## NAD biosynthesis, tryptophan => quinolinate => NAD (module M00912, partly present)
1. L-Tryptophan => L-Formylkynurenine. L-Tryptophan + Oxygen <=> L-Formylkynurenine (R00678, EC 1.13.11.11). Catalysed by tryptophan 2,3-dioxygenase: kynA (FIV01_19325).
2. L-Formylkynurenine => L-Kynurenine. L-Formylkynurenine + H2O <=> Formate + L-Kynurenine (R01959, EC 3.5.1.9). Catalysed by arylformamidase: FIV01_02020, pcd (FIV01_04540).
3. L-Kynurenine => 3-Hydroxy-L-kynurenine. Reaction R01960.
4. 3-Hydroxy-L-kynurenine => 3-Hydroxyanthranilate. Reaction R02668.
5. 3-Hydroxyanthranilate => 2-Amino-3-carboxymuconate semialdehyde. Reaction R02665.
6. 2-Amino-3-carboxymuconate semialdehyde => Quinolinate. Quinolinate + H2O <=> 2-Amino-3-carboxymuconate semialdehyde (R04293). Non-enzymatic.
7. Quinolinate => Nicotinate D-ribonucleotide. Reaction R03348 (nadC), as in step 3 of module M00115.
8. Nicotinate D-ribonucleotide => Deamino-NAD+. Reaction R03005 (nadD), as in step 4 of module M00115.
9. Deamino-NAD+ => NAD+. Reaction R00189 (nadE), as in step 5 of module M00115.

## Pantothenate biosynthesis, valine/L-aspartate => pantothenate (module M00119, partly present)
1. L-Valine <=> 3-Methyl-2-oxobutanoic acid. L-Valine + 2-Oxoglutarate <=> 3-Methyl-2-oxobutanoic acid + L-Glutamate (R01214, EC 2.6.1.42). Catalysed by branched-chain amino acid aminotransferase: ilvE (FIV01_00235).
2. 3-Methyl-2-oxobutanoic acid => 2-Dehydropantoate. 5,10-Methylenetetrahydrofolate + 3-Methyl-2-oxobutanoic acid + H2O <=> Tetrahydrofolate + 2-Dehydropantoate (R01226, EC 2.1.2.11). Catalysed by 3-methyl-2-oxobutanoate hydroxymethyltransferase: panB (FIV01_12280).
3. 2-Dehydropantoate => (R)-Pantoate. (R)-Pantoate + NADP+ <=> 2-Dehydropantoate + NADPH + H+ (R02472, EC 1.1.1.169). Catalysed by 2-dehydropantoate 2-reductase: panE (FIV01_11495).
4. New starting compound: L-Aspartate => beta-Alanine. Reaction R00489.
5. (R)-Pantoate + beta-Alanine => Pantothenate. ATP + (R)-Pantoate + beta-Alanine <=> AMP + Diphosphate + Pantothenate (R02473, EC 6.3.2.1). Catalysed by pantoate--beta-alanine ligase: panC (FIV01_12285).

## F420 biosynthesis, archaea (module M00378, partly present)
1. 5-Amino-6-(1-D-ribitylamino)uracil => 5-Amino-5-(4-hydroxybenzyl)-6-(D-ribitylimino)-5,6-dihydrouracil. Reaction R12161.
2. 5-Amino-5-(4-hydroxybenzyl)-6-(D-ribitylimino)-5,6-dihydrouracil => 7,8-Didemethyl-8-hydroxy-5-deazariboflavin. Reaction R12162.
3. New starting compound: (2S)-2-Phospholactate => (2S)-Lactyl-2-diphospho-5'-guanosine. (2S)-2-Phospholactate + GTP <=> (2S)-Lactyl-2-diphospho-5'-guanosine + Diphosphate (R09397, EC 2.7.7.68). Catalysed by 2-phospho-L-lactate/phosphoenolpyruvate guanylyltransferase: cofC (FIV01_04150).
4. (2S)-Lactyl-2-diphospho-5'-guanosine + 7,8-Didemethyl-8-hydroxy-5-deazariboflavin => Coenzyme F420-0. 7,8-Didemethyl-8-hydroxy-5-deazariboflavin + (2S)-Lactyl-2-diphospho-5'-guanosine <=> Coenzyme F420-0 + GMP (R09398, EC 2.7.8.28). Catalysed by LPPG:FO 2-phospho-L-lactate transferase: cofD (FIV01_04145).
5. Coenzyme F420-0 => Coenzyme F420-1. Coenzyme F420-0 + GTP + L-Glutamate <=> Coenzyme F420-1 + GDP + Orthophosphate (R09399, EC 6.3.2.31). Catalysed by coenzyme F420-0:L-glutamate ligase / coenzyme F420-1:gamma-L-glutamate ligase: fbiB (FIV01_04155).
6. Coenzyme F420-1 => Coenzyme F420. Coenzyme F420-1 + GTP + L-Glutamate <=> Coenzyme F420 + GDP + Orthophosphate (R09400, EC 6.3.2.34). Catalysed by coenzyme F420-0:L-glutamate ligase / coenzyme F420-1:gamma-L-glutamate ligase: fbiB.

## C1-unit interconversion, prokaryotes (module M00140, partly present)
1. Tetrahydrofolate => 5,10-Methylenetetrahydrofolate. 5,10-Methylenetetrahydrofolate + Glycine + H2O <=> Tetrahydrofolate + L-Serine (R00945, EC 2.1.2.1). Catalysed by glycine hydroxymethyltransferase: glyA1 (FIV01_03525), glyA2 (FIV01_10225), glyA3 (FIV01_17170).
2. 5,10-Methylenetetrahydrofolate <=> 5,10-Methenyltetrahydrofolate. 5,10-Methylenetetrahydrofolate + NADP+ <=> 5,10-Methenyltetrahydrofolate + NADPH (R01220, EC 1.5.1.5). Catalysed by methylenetetrahydrofolate dehydrogenase (NADP+) / methenyltetrahydrofolate cyclohydrolase: folD (FIV01_10240).
3. 5,10-Methenyltetrahydrofolate <=> 10-Formyltetrahydrofolate. 5,10-Methenyltetrahydrofolate + H2O <=> 10-Formyltetrahydrofolate + H+ (R01655, EC 3.5.4.9). Catalysed by methylenetetrahydrofolate dehydrogenase (NADP+) / methenyltetrahydrofolate cyclohydrolase: folD.
4. 10-Formyltetrahydrofolate => Tetrahydrofolate. Reaction R00943.

## Further reactions
- Cob(II)yrinate a,c diamide => Adenosyl cobyrinate a,c diamide. 2 ATP + 2 Cob(II)yrinate a,c diamide + [Reduced NADPH---hemoprotein reductase] <=> 2 Triphosphate + 2 Adenosyl cobyrinate a,c diamide + [Oxidized NADPH---hemoprotein reductase] (R12184, EC 2.5.1.17). Catalysed by cob(I)alamin adenosyltransferase: btuR (FIV01_04910).
- Adenosyl cobyrinate a,c diamide => Adenosyl cobyrinate hexaamide. Adenosyl cobyrinate a,c diamide + 4 L-Glutamine + 4 ATP + 4 H2O <=> Adenosyl cobyrinate hexaamide + 4 L-Glutamate + 4 Orthophosphate + 4 ADP (R05225, EC 6.3.5.10). Catalysed by adenosylcobyric acid synthase: cobQ (FIV01_15475).
- Adenosyl cobyrinate hexaamide => Adenosyl cobinamide. ATP + Adenosyl cobyrinate hexaamide + (R)-1-Aminopropan-2-ol <=> ADP + Orthophosphate + Adenosyl cobinamide (R07302, EC 6.3.1.10). Catalysed by adenosylcobinamide-phosphate synthase: FIV01_02540.
- Adenosyl cobyrinate hexaamide => Adenosyl cobinamide phosphate. Adenosyl cobyrinate hexaamide + D-1-Aminopropan-2-ol O-phosphate + ATP <=> Adenosyl cobinamide phosphate + ADP + Orthophosphate (R06529, EC 6.3.1.10). Catalysed by adenosylcobinamide-phosphate synthase: FIV01_02540.
- Coproporphyrin III => Fe-coproporphyrin III. Fe-coproporphyrin III + 2 H+ <=> Coproporphyrin III + Fe2+ (R11329, EC 4.99.1.9). Catalysed by protoporphyrin/coproporphyrin ferrochelatase: hemH.
- D-Fructose 6-phosphate => D-Mannose 6-phosphate. D-Mannose 6-phosphate <=> D-Fructose 6-phosphate (R00772, EC 5.3.1.8). Catalysed by mannose-6-phosphate isomerase: manA (FIV01_05720).
- D-Glucose 1-phosphate => UDP-glucose. UTP + D-Glucose 1-phosphate <=> Diphosphate + UDP-glucose (R00289, EC 2.7.7.9). Catalysed by UTP--glucose-1-phosphate uridylyltransferase: gtaB (FIV01_01705).
- L-Gulono-1,4-lactone => Ascorbate. L-Gulono-1,4-lactone + Oxygen <=> Ascorbate + Hydrogen peroxide (R10053, EC 1.1.3.8). Catalysed by L-gulonolactone oxidase: xyoA (FIV01_07260).
- Thiamin monophosphate => Thiamine. Thiamin monophosphate + H2O <=> Thiamine + Orthophosphate (R02135, EC 3.1.3.1). Catalysed by alkaline phosphatase: phoB2.
- 8-Amino-7-(carboxyamino)nonanoate => Dethiobiotin. 8-Amino-7-(carboxyamino)nonanoate + ATP <=> Dethiobiotin + ADP + Orthophosphate (R12934, EC 6.3.3.3). Catalysed by dethiobiotin synthetase: bioD1.
- Chorismate => 4-Amino-4-deoxychorismate. Chorismate + L-Glutamine <=> 4-Amino-4-deoxychorismate + L-Glutamate (R01716, EC 2.6.1.85). Catalysed by para-aminobenzoate synthetase component II: trpG (FIV01_13480); para-aminobenzoate synthetase component I: pabB (FIV01_08615).
- 4-Amino-4-deoxychorismate => 4-Aminobenzoate. 4-Amino-4-deoxychorismate <=> 4-Aminobenzoate + Pyruvate (R05553, EC 4.1.3.38). Catalysed by 4-amino-4-deoxychorismate lyase: pabC (FIV01_09850).
- Phylloquinone => Phylloquinol. Phylloquinone + NADH + H+ <=> Phylloquinol + NAD+ (R03816, EC 1.6.5.2). Catalysed by NAD(P)H dehydrogenase (quinone): FIV01_04070.
- Heme => Heme O. Heme + H2O + trans,trans-Farnesyl diphosphate <=> Heme O + Diphosphate (R07411, EC 2.5.1.141). Catalysed by heme o synthase: ctaB (FIV01_17325), cyoE (FIV01_18565).
- Heme O => Heme A. Heme O + H2O + 2 Acceptor <=> Heme A + 2 Reduced acceptor (R07412, EC 1.17.99.9). Catalysed by heme a synthase: ctaA (FIV01_17330).
- GTP => 7,8-Dihydroneopterin 3'-triphosphate. GTP + H2O <=> 7,8-Dihydroneopterin 3'-triphosphate + Formate (R00424, EC 3.5.4.16). Catalysed by GTP cyclohydrolase IA: folE1, folE2.
- 7,8-Dihydroneopterin 3'-triphosphate => 6-Pyruvoyltetrahydropterin. 7,8-Dihydroneopterin 3'-triphosphate <=> 6-Pyruvoyltetrahydropterin + Triphosphate (R04286, EC 4.2.3.12). Catalysed by 6-pyruvoyltetrahydropterin/6-carboxytetrahydropterin synthase: queD (FIV01_08655).
- 4-Methyl-5-(2-phosphooxyethyl)thiazole + 4-Amino-5-hydroxymethyl-2-methylpyrimidine diphosphate => Thiamin monophosphate. 4-Amino-5-hydroxymethyl-2-methylpyrimidine diphosphate + 4-Methyl-5-(2-phosphooxyethyl)thiazole <=> Diphosphate + Thiamin monophosphate (R03223, EC 2.5.1.3). Catalysed by thiamine-phosphate pyrophosphorylase: thiE.
- Menaquinone => Menaquinol. Menaquinone + H+ + NADH <=> Menaquinol + NAD+ (R02964, EC 1.6.5.2). Catalysed by NAD(P)H dehydrogenase (quinone): FIV01_04070.
- NAD+ => NADP+. ATP + NAD+ <=> ADP + NADP+ (R00104, EC 2.7.1.23). Catalysed by NAD+ kinase: ppnK (FIV01_03300).
- Dihydrofolate <=> Folate. Dihydrofolate + NAD+ <=> Folate + NADH + H+ (R02235, EC 1.5.1.3). Catalysed by dihydrofolate reductase: dhfrIII.
- Folate => Tetrahydrofolate. Tetrahydrofolate + 2 NAD+ <=> Folate + 2 NADH + 2 H+ (R00937, EC 1.5.1.3). Catalysed by dihydrofolate reductase: dhfrIII.
- Tetrahydrofolate <=> THF-L-glutamate. ATP + Tetrahydrofolate + L-Glutamate <=> ADP + Orthophosphate + THF-L-glutamate (R00942, EC 6.3.2.17). Catalysed by dihydrofolate synthase / folylpolyglutamate synthase: folC.
- Folate => Tetrahydrofolate. Tetrahydrofolate + 2 NADP+ <=> Folate + 2 NADPH + 2 H+ (R00940, EC 1.5.1.3). Catalysed by dihydrofolate reductase: dhfrIII.
- Dihydrofolate <=> Folate. Dihydrofolate + NADP+ <=> Folate + NADPH + H+ (R02236, EC 1.5.1.3). Catalysed by dihydrofolate reductase: dhfrIII.
- 4-Amino-5-hydroxymethyl-2-methylpyrimidine => 4-Amino-2-methyl-5-(phosphooxymethyl)pyrimidine. ATP + 4-Amino-5-hydroxymethyl-2-methylpyrimidine <=> ADP + 4-Amino-2-methyl-5-(phosphooxymethyl)pyrimidine (R03471, EC 2.7.1.49). Catalysed by hydroxymethylpyrimidine/phosphomethylpyrimidine kinase: thiD.
- Enzyme N6-(dihydrolipoyl)lysine <=> Enzyme N6-(lipoyl)lysine. Enzyme N6-(dihydrolipoyl)lysine + NAD+ <=> Enzyme N6-(lipoyl)lysine + NADH + H+ (R07618, EC 1.8.1.4). Catalysed by dihydrolipoyl dehydrogenase: pdhD (FIV01_01105), lpdA (FIV01_12315).
- L-Methionine => S-Adenosyl-L-methionine. Orthophosphate + Diphosphate + S-Adenosyl-L-methionine <=> ATP + L-Methionine + H2O (R00177, EC 2.5.1.6). Catalysed by S-adenosylmethionine synthetase: metK (FIV01_02005).
- Nicotinamide => Nicotinate. Nicotinamide + H2O <=> Nicotinate + Ammonia (R01268, EC 3.5.1.19). Catalysed by nicotinamidase/pyrazinamidase: FIV01_08350.
- Nicotinate => Nicotinate D-ribonucleotide. Nicotinate D-ribonucleotide + Diphosphate + ADP + Orthophosphate <=> Nicotinate + 5-Phospho-alpha-D-ribose 1-diphosphate + ATP + H2O + H+ (R01724, EC 6.3.4.21). Catalysed by nicotinate phosphoribosyltransferase: pncB (FIV01_08360).
- Cob(I)alamin => Cobamide coenzyme. ATP + Cob(I)alamin <=> Triphosphate + Cobamide coenzyme (R01492, EC 2.5.1.17). Catalysed by cob(I)alamin adenosyltransferase: btuR.
- 3-(4-Hydroxyphenyl)pyruvate => Homogentisate. 3-(4-Hydroxyphenyl)pyruvate + Oxygen <=> Homogentisate + CO2 (R02521, EC 1.13.11.27). Catalysed by 4-hydroxyphenylpyruvate dioxygenase: hpd1 (FIV01_06530), hpd2 (FIV01_07825).
- L-Cysteine => [Enzyme]-S-sulfanylcysteine. [Enzyme]-cysteine + L-Cysteine <=> [Enzyme]-S-sulfanylcysteine + L-Alanine (R07460, EC 2.8.1.7). Catalysed by cysteine desulfurase: iscS (FIV01_02840).
- 7,8-Dihydrobiopterin => Tetrahydrobiopterin. Tetrahydrobiopterin + NADP+ <=> 7,8-Dihydrobiopterin + NADPH + H+ (R11765, EC 1.5.1.3). Catalysed by dihydrofolate reductase: dhfrIII.
- THF-polyglutamate <=> THF-polyglutamate. ATP + THF-polyglutamate(n) + L-Glutamate <=> ADP + Orthophosphate + THF-polyglutamate(n+1) (R04241, EC 6.3.2.17). Catalysed by dihydrofolate synthase / folylpolyglutamate synthase: folC.

## Modules complete in this genome
- Riboflavin biosynthesis, plants and bacteria, GTP => riboflavin/FMN/FAD (M00125)
- Tetrahydrofolate biosynthesis, GTP => THF (M00126)
- Thiamine biosynthesis, prokaryotes, AIR (+ DXP/tyrosine) => TMP/TPP (M00127)
- Adenine ribonucleotide biosynthesis, IMP => ADP,ATP (M00049)
- De novo pyrimidine biosynthesis, glutamine (+ PRPP) => UMP (M00051)
- Pyrimidine ribonucleotide biosynthesis, UMP => UDP/UTP,CDP/CTP (M00052)
- NAD biosynthesis, aspartate => quinolinate => NAD (M00115)
- Menaquinone biosynthesis, chorismate (+ polyprenyl-PP) => menaquinol (M00116)
- Ubiquinone biosynthesis, prokaryotes, chorismate (+ polyprenyl-PP) => ubiquinol (M00117)
- Glutathione biosynthesis, glutamate => glutathione (M00118)
- Coenzyme A biosynthesis, pantothenate => CoA (M00120)
- Heme biosynthesis, plants and bacteria, glutamate => heme (M00121)
- Biotin biosynthesis, pimeloyl-ACP/CoA => biotin (M00123)
- Pyridoxal phosphate biosynthesis, erythrose-4P => pyridoxal-P (M00124)
- Lipoic acid biosynthesis, plants and bacteria, octanoyl-ACP => dihydrolipoyl-E2/H (M00881)
- Molybdenum cofactor biosynthesis, GTP => molybdenum cofactor (M00880)
